D-Glutamine and D-glutamate metabolism in Lactobacillus johnsonii
Subsystem of 33959.508 (emmamglass/ProbioticsAndWomensHealth), a genome-scale metabolic model of Lactobacillus johnsonii. It holds 4 reactions and 4 genes.
The model file names no subsystems; reactions are grouped by the subsystem or pathway that their identifiers have in BiGG, VMH, KEGG or MetaCyc, so a group may be only a fragment of its pathway.
The model names genes by KEGG entries, such as ljo:LJ_0713. These are probably homologs, not this organism's own genes.

1. D-Glutamine amidohydrolase (rxn01153_c), EC 3.5.1.2, 3.5.1.35, 3.5.1.38
   D-Glutamine + H2O -> D-Glutamate + NH3  (cytosol)
   Genes: ljo:LJ_0713

2. Glutamate Racemase (rxn00193_c), EC 5.1.1.3
   L-Glutamate <-> D-Glutamate  (cytosol)
   Genes: ljo:LJ_0482

3. UDP-N-acetylmuramoyl-L-alanine:D-glutamate ligase(ADP-forming) (rxn02008_c), EC 6.3.2.9
   UDP-N-acetylmuramoyl-L-alanine + ATP + D-Glutamate -> UDP-N-acetylmuramoyl-L-alanyl-D-glutamate + ADP + Phosphate + H+  (cytosol)
   Genes: ljh:LJP_1184c

4. UDP-N-acetylmuramate:L-alanine ligase (ADP-forming) (rxn02286_c), EC 6.3.2.8
   ATP + L-Alanine + UDP-MurNAc -> UDP-N-acetylmuramoyl-L-alanine + ADP + Phosphate + H+  (cytosol)
   Genes: ljo:LJ_1663

Genes: ljo:LJ_0713, ljo:LJ_0482, ljo:LJ_1663, ljh:LJP_1184c